1,5-anhydrofructose degradation in an organism or community that the file does not name
Subsystem of filtered-Reactions.tbl (DriesClose/Validation-PaRMMoSaHN), a genome-scale metabolic model of an organism or community that the file does not name. It holds 6 reactions and 2 genes.

1. D-glucose-6-phosphate aldose-ketose-isomerase, EC 5.3.1.9
   D-glucose-6-phosphate <=> D-fructose-6-phosphate  (cytosol)
   Genes: BCPNCO_13750

2. D-mannose-6-phosphate aldose-ketose-isomerase, EC 5.3.1.8
   D-mannose-6-phosphate <=> D-fructose-6-phosphate  (cytosol)
   Genes: BCPNCO_14920

3. beta-D-Glucose 6-phosphate ketol-isomerase, EC 5.3.1.9
   beta-D-Glucose 6-phosphate <=> D-fructose-6-phosphate  (cytosol)
   Genes: BCPNCO_13750

4. alpha-D-Glucose 6-phosphate ketol-isomerase, EC 5.3.1.9
   D-glucose-6-phosphate <=> beta-D-Glucose 6-phosphate  (cytosol)
   Genes: BCPNCO_13750

5. D-mannose-6-phosphate aldose-ketose-isomerase, EC 5.3.1.8
   D-mannose-6-phosphate <=> 6-O-phosphonato-beta-D-fructofuranose  (cytosol)
   Genes: BCPNCO_14920

6. alpha-D-Glucose 6-phosphate ketol-isomerase, EC 5.3.1.9
   6-O-phosphonato-alpha-D-glucopyranose <=> 6-O-phosphonato-beta-D-fructofuranose  (cytosol)
   Genes: BCPNCO_13750

Genes: BCPNCO_13750, BCPNCO_14920